Pathway: Biosynthesis of nucleotide sugars - Colius striatus (speckled mousebird)
KEGG pathway csti01250
Organism: Colius striatus (speckled mousebird) (Eukaryotes > Animals > Birds > other Telluraves)
Projected from a reference pathway through KEGG orthologs, so not all of it need apply to this organism.
Class: Pathway map

CMP-Neu5Ac/Neu5Gc biosynthesis, animals, UDP-GlcNAc => CMP-Neu5Ac => CMP-Neu5Gc (module M00955, complete in this genome)
1) UDP-N-acetyl-alpha-D-glucosamine => N-Acetyl-D-mannosamine. UDP-N-acetyl-alpha-D-glucosamine + H2O <=> N-Acetyl-D-mannosamine + UDP (R00414, EC 3.2.1.183). Catalysed by bifunctional UDP-N-acetylglucosamine 2-epimerase / N-acetylmannosamine kinase: GNE (104564143).
2) N-Acetyl-D-mannosamine => N-Acetyl-D-mannosamine 6-phosphate. ATP + N-Acetyl-D-mannosamine <=> ADP + N-Acetyl-D-mannosamine 6-phosphate (R02705, EC 2.7.1.60). Catalysed by bifunctional UDP-N-acetylglucosamine 2-epimerase / N-acetylmannosamine kinase: GNE.
3) N-Acetyl-D-mannosamine 6-phosphate => N-Acetylneuraminate 9-phosphate. N-Acetylneuraminate 9-phosphate + Orthophosphate <=> N-Acetyl-D-mannosamine 6-phosphate + Phosphoenolpyruvate + H2O (R04435, EC 2.5.1.56, 2.5.1.57). Catalysed by sialic acid synthase: NANS (104550675).
4) N-Acetylneuraminate 9-phosphate => N-Acetylneuraminate. N-Acetylneuraminate 9-phosphate + H2O <=> N-Acetylneuraminate + Orthophosphate (R01805, EC 3.1.3.29). Catalysed by N-acylneuraminate-9-phosphatase: NANP (104550140).
5) N-Acetylneuraminate <=> CMP-N-acetylneuraminate. CTP + N-Acetylneuraminate <=> Diphosphate + CMP-N-acetylneuraminate (R01117, EC 2.7.7.43). Catalysed by N-acylneuraminate/3-deoxy-D-glycero-D-galacto-nononate cytidylyltransferase: CMAS (104562286).
6) CMP-N-acetylneuraminate <=> CMP-N-glycoloylneuraminate. Reaction R01115. No gene is listed for this step.

UDP-GlcNAc biosynthesis, eukaryotes, Fru-6P => UDP-GlcNAc (module M00892, complete in this genome)
1) D-Fructose 6-phosphate => D-Glucosamine 6-phosphate. L-Glutamine + D-Fructose 6-phosphate <=> L-Glutamate + D-Glucosamine 6-phosphate (R00768, EC 2.6.1.16). Catalysed by glutamine---fructose-6-phosphate transaminase (isomerizing): GFPT2 (104550233).
2) D-Glucosamine 6-phosphate => N-Acetyl-D-glucosamine 6-phosphate. Acetyl-CoA + D-Glucosamine 6-phosphate <=> CoA + N-Acetyl-D-glucosamine 6-phosphate (R02058, EC 2.3.1.4). Catalysed by glucosamine-phosphate N-acetyltransferase: GNPNAT1 (104556881).
3) N-Acetyl-D-glucosamine 6-phosphate <=> N-Acetyl-alpha-D-glucosamine 1-phosphate (R08193, EC 5.4.2.3). Catalysed by phosphoacetylglucosamine mutase: PGM3 (104563042).
4) N-Acetyl-alpha-D-glucosamine 1-phosphate => UDP-N-acetyl-alpha-D-glucosamine. UTP + N-Acetyl-alpha-D-glucosamine 1-phosphate <=> Diphosphate + UDP-N-acetyl-alpha-D-glucosamine (R00416, EC 2.7.7.23). Catalysed by UDP-N-acetylglucosamine/UDP-N-acetylgalactosamine diphosphorylase: UAP1 (104554656), UAP1L1 (104562048).

UDP-Glc biosynthesis, Glc => UDP-Glc (module M00549, complete in this genome)
1) alpha-D-Glucose => alpha-D-Glucose 6-phosphate. ATP + alpha-D-Glucose <=> ADP + alpha-D-Glucose 6-phosphate (R01786, EC 2.7.1.1). Catalysed by hexokinase: HK1 (104550342), 104554508, 104562947.
2) alpha-D-Glucose 6-phosphate => D-Glucose 1-phosphate. D-Glucose 1-phosphate <=> alpha-D-Glucose 6-phosphate (R00959, EC 5.4.2.2). Catalysed by phosphoglucomutase: PGM1 (104560778); phosphoglucomutase / phosphopentomutase: PGM2 (104557696).
3) D-Glucose 1-phosphate => UDP-glucose. UTP + D-Glucose 1-phosphate <=> Diphosphate + UDP-glucose (R00289, EC 2.7.7.9). Catalysed by UTP--glucose-1-phosphate uridylyltransferase: UGP2 (104563495).

GDP-Man biosynthesis, Man => GDP-Man (module M01015, complete in this genome)
1) D-Mannose => D-Mannose 6-phosphate. ATP + D-Mannose <=> ADP + D-Mannose 6-phosphate (R01326, EC 2.7.1.1). Catalysed by hexokinase: HK1, 104554508, 104562947.
2) D-Mannose 6-phosphate <=> D-Mannose 1-phosphate (R01818, EC 5.4.2.8). Catalysed by phosphomannomutase: PMM2 (104550410), PMM1 (104561447).
3) D-Mannose 1-phosphate => GDP-mannose. GTP + D-Mannose 1-phosphate <=> Diphosphate + GDP-mannose (R00885, EC 2.7.7.13). Catalysed by mannose-1-phosphate guanylyltransferase: GMPPA (104556129).

UDP-Gal biosynthesis, Gal => UDP-Gal (module M00554, complete in this genome)
1) alpha-D-Galactose => alpha-D-Galactose 1-phosphate. ATP + alpha-D-Galactose <=> ADP + alpha-D-Galactose 1-phosphate (R01092, EC 2.7.1.6). Catalysed by galactokinase: GALK1 (104558717).
2) alpha-D-Galactose 1-phosphate => UDP-alpha-D-galactose. UDP-glucose + alpha-D-Galactose 1-phosphate <=> D-Glucose 1-phosphate + UDP-alpha-D-galactose (R00955, EC 2.7.7.12). Catalysed by UDPglucose--hexose-1-phosphate uridylyltransferase: GALT (104554061).

GDP-L-Fuc biosynthesis, GDP-Man => GDP-L-Fuc (module M01016, complete in this genome)
1) GDP-mannose => GDP-4-dehydro-6-deoxy-D-mannose. GDP-mannose <=> GDP-4-dehydro-6-deoxy-D-mannose + H2O (R00888, EC 4.2.1.47). Catalysed by GDPmannose 4,6-dehydratase: GMDS (104560270).
2) GDP-4-dehydro-6-deoxy-D-mannose => GDP-L-fucose. GDP-L-fucose + NADP+ <=> GDP-4-dehydro-6-deoxy-D-mannose + NADPH + H+ (R05692, EC 1.1.1.271). Catalysed by GDP-L-fucose synthase: 104563696.

UDP-Xyl/L-Ara biosynthesis, UDP-Glc => UDP-Xyl => UDP-L-Ala (module M00997, partly present)
1) UDP-glucose => UDP-glucuronate. UDP-glucose + H2O + 2 NAD+ <=> UDP-glucuronate + 2 NADH + 2 H+ (R00286, EC 1.1.1.22). Catalysed by UDPglucose 6-dehydrogenase: UGDH (104550407).
2) UDP-glucuronate => UDP-D-xylose. UDP-glucuronate <=> UDP-D-xylose + CO2 (R01384, EC 4.1.1.35). Catalysed by UDP-glucuronate decarboxylase: UXS1 (104558073).
3) UDP-D-xylose <=> UDP-L-arabinose. Reaction R01473. No gene is listed for this step.

Further reactions
- dTDP-glucose => dTDP-4-oxo-6-deoxy-D-glucose. dTDP-glucose <=> dTDP-4-oxo-6-deoxy-D-glucose + H2O (R06513, EC 4.2.1.46). Catalysed by dTDP-glucose 4,6-dehydratase: TGDS (104554202).
- D-Fructose 6-phosphate <=> D-Mannose 6-phosphate. D-Mannose 6-phosphate <=> D-Fructose 6-phosphate (R00772, EC 5.3.1.8). Catalysed by mannose-6-phosphate isomerase: MPI (104552674).
- N-Acetyl-alpha-D-galactosamine 1-phosphate => UDP-N-acetyl-D-galactosamine. UTP + N-Acetyl-alpha-D-galactosamine 1-phosphate <=> Diphosphate + UDP-N-acetyl-D-galactosamine (R10183, EC 2.7.7.83). Catalysed by UDP-N-acetylglucosamine/UDP-N-acetylgalactosamine diphosphorylase: UAP1, UAP1L1.
- D-Mannose 6-phosphate => 3-Deoxy-D-glycero-D-galacto-non-2-ulopyranosonate 9-phosphate. Phosphoenolpyruvate + D-Mannose 6-phosphate + H2O <=> 3-Deoxy-D-glycero-D-galacto-non-2-ulopyranosonate 9-phosphate + Orthophosphate (R11439, EC 2.5.1.132). Catalysed by sialic acid synthase: NANS.
- 3-Deoxy-D-glycero-D-galacto-non-2-ulopyranosonate => CMP-3-deoxy-D-glycero-D-galacto-non-2-ulopyranosonate. CTP + 3-Deoxy-D-glycero-D-galacto-non-2-ulopyranosonate <=> Diphosphate + CMP-3-deoxy-D-glycero-D-galacto-non-2-ulopyranosonate (R11441, EC 2.7.7.92). Catalysed by N-acylneuraminate/3-deoxy-D-glycero-D-galacto-nononate cytidylyltransferase: CMAS.
- L-Fucose 1-phosphate => GDP-L-fucose. GTP + L-Fucose 1-phosphate <=> Diphosphate + GDP-L-fucose (R01951, EC 2.7.7.30). Catalysed by fucose-1-phosphate guanylyltransferase: FPGT (104556479).
- alpha-D-Glucose 6-phosphate <=> D-Fructose 6-phosphate (R13199, EC 5.3.1.9). Catalysed by glucose-6-phosphate isomerase: GPI (104550188).
- D-Fructose => D-Fructose 6-phosphate. ATP + D-Fructose <=> ADP + D-Fructose 6-phosphate (R00760, EC 2.7.1.1). Catalysed by hexokinase: HK1, 104554508, 104562947.
- D-Glucosamine => D-Glucosamine 6-phosphate. ATP + D-Glucosamine <=> ADP + D-Glucosamine 6-phosphate (R01961, EC 2.7.1.1). Catalysed by hexokinase: HK1, 104554508, 104562947.
- N-Acetyl-D-galactosamine => N-Acetyl-alpha-D-galactosamine 1-phosphate. N-Acetyl-D-galactosamine + ATP <=> N-Acetyl-alpha-D-galactosamine 1-phosphate + ADP (R08967, EC 2.7.1.157). Catalysed by N-acetylgalactosamine kinase: GALK2 (104554247).

Modules complete in this genome
- UDP-Glc biosynthesis, Glc => UDP-Glc (M00549)
- UDP-Gal biosynthesis, Gal => UDP-Gal (M00554)
- UDP-GlcNAc biosynthesis, eukaryotes, Fru-6P => UDP-GlcNAc (M00892)
- CMP-Neu5Ac/Neu5Gc biosynthesis, animals, UDP-GlcNAc => CMP-Neu5Ac => CMP-Neu5Gc (M00955)
- GDP-L-Fuc biosynthesis, GDP-Man => GDP-L-Fuc (M01016)
- GDP-Man biosynthesis, Man => GDP-Man (M01015)
- GDP-Man biosynthesis, Fru-6P => GDP-Man (M01000)
